Metabolic pathways - Stutzerimonas stutzeri A1501 (part 1 of 9)
KEGG pathway psa01100
Organism: Stutzerimonas stutzeri A1501 (Prokaryotes > Bacteria > other Gammaproteobacteria > Stutzerimonas)
The steps and any description are KEGG's general ones. This genome's genes are matched to them by orthology.
Class: Pathway map

Fatty acid biosynthesis, elongation (module M00083, complete in this genome)
1) Acetyl-[acyl-carrier protein] + Malonyl-[acyl-carrier protein] <=> Acetoacetyl-[acp]. Acetyl-[acyl-carrier protein] + Malonyl-[acyl-carrier protein] <=> Acetoacetyl-[acp] + CO2 + Acyl-carrier protein (R04355, EC 2.3.1.179, 2.3.1.41). Catalysed by 3-oxoacyl-[acyl-carrier-protein] synthase I: fabB (PST_1892); 3-oxoacyl-[acyl-carrier-protein] synthase II: fabF (PST_2620).
2) Acetoacetyl-[acp] <=> (3R)-3-Hydroxybutanoyl-[acyl-carrier protein]. (3R)-3-Hydroxybutanoyl-[acyl-carrier protein] + NADP+ <=> Acetoacetyl-[acp] + NADPH + H+ (R04533, EC 1.1.1.100). Catalysed by 3-oxoacyl-[acyl-carrier protein] reductase: PST_2000, PST_2622, PST_3149.
3) (3R)-3-Hydroxybutanoyl-[acyl-carrier protein] <=> But-2-enoyl-[acyl-carrier protein]. (3R)-3-Hydroxybutanoyl-[acyl-carrier protein] <=> But-2-enoyl-[acyl-carrier protein] + H2O (R04428, EC 4.2.1.59). Catalysed by 3-hydroxyacyl-[acyl-carrier protein] dehydratase / trans-2-decenoyl-[acyl-carrier protein] isomerase: fabA (PST_1893); 3-hydroxyacyl-[acyl-carrier-protein] dehydratase: fabZ (PST_1548).
4) But-2-enoyl-[acyl-carrier protein] <=> Butyryl-[acp]. Butyryl-[acp] + NAD+ <=> But-2-enoyl-[acyl-carrier protein] + NADH + H+ (R04429, EC 1.3.1.9). Catalysed by enoyl-[acyl-carrier protein] reductase I: PST_0688, PST_2262. Alternatively: Butyryl-[acp] + NADP+ <=> But-2-enoyl-[acyl-carrier protein] + NADPH + H+ (R04430, EC 1.3.1.10). Catalysed by enoyl-[acyl-carrier protein] reductase I: PST_0688, PST_2262.
5) Butyryl-[acp] + Malonyl-[acyl-carrier protein] <=> 3-Oxohexanoyl-[acp]. Butyryl-[acp] + Malonyl-[acyl-carrier protein] <=> 3-Oxohexanoyl-[acp] + CO2 + Acyl-carrier protein (R04952, EC 2.3.1.179, 2.3.1.41). Catalysed by 3-oxoacyl-[acyl-carrier-protein] synthase I: fabB; 3-oxoacyl-[acyl-carrier-protein] synthase II: fabF.
6) 3-Oxohexanoyl-[acp] <=> (3R)-3-Hydroxyhexanoyl-[acyl-carrier protein]. (3R)-3-Hydroxyhexanoyl-[acyl-carrier protein] + NADP+ <=> 3-Oxohexanoyl-[acp] + NADPH + H+ (R04953, EC 1.1.1.100). Catalysed by 3-oxoacyl-[acyl-carrier protein] reductase: PST_2000, PST_2622, PST_3149.
7) (3R)-3-Hydroxyhexanoyl-[acyl-carrier protein] <=> trans-Hex-2-enoyl-[acp]. (3R)-3-Hydroxyhexanoyl-[acyl-carrier protein] <=> trans-Hex-2-enoyl-[acp] + H2O (R04954, EC 4.2.1.59). Catalysed by 3-hydroxyacyl-[acyl-carrier protein] dehydratase / trans-2-decenoyl-[acyl-carrier protein] isomerase: fabA; 3-hydroxyacyl-[acyl-carrier-protein] dehydratase: fabZ.
8) trans-Hex-2-enoyl-[acp] <=> Hexanoyl-[acp]. Hexanoyl-[acp] + NAD+ <=> trans-Hex-2-enoyl-[acp] + NADH + H+ (R04955, EC 1.3.1.9). Catalysed by enoyl-[acyl-carrier protein] reductase I: PST_0688, PST_2262. Alternatively: Hexanoyl-[acp] + NADP+ <=> trans-Hex-2-enoyl-[acp] + NADPH + H+ (R04956, EC 1.3.1.10). Catalysed by enoyl-[acyl-carrier protein] reductase I: PST_0688, PST_2262.
9) Hexanoyl-[acp] + Malonyl-[acyl-carrier protein] <=> 3-Oxooctanoyl-[acp]. Hexanoyl-[acp] + Malonyl-[acyl-carrier protein] <=> 3-Oxooctanoyl-[acp] + CO2 + Acyl-carrier protein (R04957, EC 2.3.1.179, 2.3.1.41). Catalysed by 3-oxoacyl-[acyl-carrier-protein] synthase I: fabB; 3-oxoacyl-[acyl-carrier-protein] synthase II: fabF.
10) 3-Oxooctanoyl-[acp] <=> (3R)-3-Hydroxyoctanoyl-[acyl-carrier protein]. (3R)-3-Hydroxyoctanoyl-[acyl-carrier protein] + NADP+ <=> 3-Oxooctanoyl-[acp] + NADPH + H+ (R04536, EC 1.1.1.100). Catalysed by 3-oxoacyl-[acyl-carrier protein] reductase: PST_2000, PST_2622, PST_3149.
11) (3R)-3-Hydroxyoctanoyl-[acyl-carrier protein] <=> trans-Oct-2-enoyl-[acp]. (3R)-3-Hydroxyoctanoyl-[acyl-carrier protein] <=> trans-Oct-2-enoyl-[acp] + H2O (R04537, EC 4.2.1.59). Catalysed by 3-hydroxyacyl-[acyl-carrier protein] dehydratase / trans-2-decenoyl-[acyl-carrier protein] isomerase: fabA; 3-hydroxyacyl-[acyl-carrier-protein] dehydratase: fabZ.
12) trans-Oct-2-enoyl-[acp] <=> Octanoyl-[acp]. Octanoyl-[acp] + NAD+ <=> trans-Oct-2-enoyl-[acp] + NADH + H+ (R04958, EC 1.3.1.9). Catalysed by enoyl-[acyl-carrier protein] reductase I: PST_0688, PST_2262. Alternatively: Octanoyl-[acp] + NADP+ <=> trans-Oct-2-enoyl-[acp] + NADPH + H+ (R04959, EC 1.3.1.10). Catalysed by enoyl-[acyl-carrier protein] reductase I: PST_0688, PST_2262.
13) Octanoyl-[acp] + Malonyl-[acyl-carrier protein] <=> 3-Oxodecanoyl-[acp]. Octanoyl-[acp] + Malonyl-[acyl-carrier protein] <=> 3-Oxodecanoyl-[acp] + CO2 + Acyl-carrier protein (R04960, EC 2.3.1.179, 2.3.1.41). Catalysed by 3-oxoacyl-[acyl-carrier-protein] synthase I: fabB; 3-oxoacyl-[acyl-carrier-protein] synthase II: fabF.
14) 3-Oxodecanoyl-[acp] <=> (3R)-3-Hydroxydecanoyl-[acyl-carrier protein]. (3R)-3-Hydroxydecanoyl-[acyl-carrier protein] + NADP+ <=> 3-Oxodecanoyl-[acp] + NADPH (R04534, EC 1.1.1.100). Catalysed by 3-oxoacyl-[acyl-carrier protein] reductase: PST_2000, PST_2622, PST_3149.
15) (3R)-3-Hydroxydecanoyl-[acyl-carrier protein] <=> trans-Dec-2-enoyl-[acp]. (3R)-3-Hydroxydecanoyl-[acyl-carrier protein] <=> trans-Dec-2-enoyl-[acp] + H2O (R04535, EC 4.2.1.59). Catalysed by 3-hydroxyacyl-[acyl-carrier protein] dehydratase / trans-2-decenoyl-[acyl-carrier protein] isomerase: fabA; 3-hydroxyacyl-[acyl-carrier-protein] dehydratase: fabZ.
16) trans-Dec-2-enoyl-[acp] <=> Decanoyl-[acp]. Decanoyl-[acp] + NAD+ <=> trans-Dec-2-enoyl-[acp] + NADH + H+ (R04961, EC 1.3.1.9). Catalysed by enoyl-[acyl-carrier protein] reductase I: PST_0688, PST_2262. Alternatively: Decanoyl-[acp] + NADP+ <=> trans-Dec-2-enoyl-[acp] + NADPH + H+ (R04962, EC 1.3.1.10). Catalysed by enoyl-[acyl-carrier protein] reductase I: PST_0688, PST_2262.
17) Decanoyl-[acp] + Malonyl-[acyl-carrier protein] <=> 3-Oxododecanoyl-[acp]. Decanoyl-[acp] + Malonyl-[acyl-carrier protein] <=> 3-Oxododecanoyl-[acp] + CO2 + Acyl-carrier protein (R04963, EC 2.3.1.179, 2.3.1.41). Catalysed by 3-oxoacyl-[acyl-carrier-protein] synthase I: fabB; 3-oxoacyl-[acyl-carrier-protein] synthase II: fabF.
18) 3-Oxododecanoyl-[acp] <=> (3R)-3-Hydroxydodecanoyl-[acyl-carrier protein]. (3R)-3-Hydroxydodecanoyl-[acyl-carrier protein] + NADP+ <=> 3-Oxododecanoyl-[acp] + NADPH + H+ (R04964, EC 1.1.1.100). Catalysed by 3-oxoacyl-[acyl-carrier protein] reductase: PST_2000, PST_2622, PST_3149.
19) (3R)-3-Hydroxydodecanoyl-[acyl-carrier protein] <=> trans-Dodec-2-enoyl-[acp]. (3R)-3-Hydroxydodecanoyl-[acyl-carrier protein] <=> trans-Dodec-2-enoyl-[acp] + H2O (R04965, EC 4.2.1.59). Catalysed by 3-hydroxyacyl-[acyl-carrier protein] dehydratase / trans-2-decenoyl-[acyl-carrier protein] isomerase: fabA; 3-hydroxyacyl-[acyl-carrier-protein] dehydratase: fabZ.
20) trans-Dodec-2-enoyl-[acp] <=> Dodecanoyl-[acyl-carrier protein]. Dodecanoyl-[acyl-carrier protein] + NAD+ <=> trans-Dodec-2-enoyl-[acp] + NADH + H+ (R04724, EC 1.3.1.9). Catalysed by enoyl-[acyl-carrier protein] reductase I: PST_0688, PST_2262. Alternatively: Dodecanoyl-[acyl-carrier protein] + NADP+ <=> trans-Dodec-2-enoyl-[acp] + NADPH + H+ (R04725, EC 1.3.1.10). Catalysed by enoyl-[acyl-carrier protein] reductase I: PST_0688, PST_2262.
21) Dodecanoyl-[acyl-carrier protein] + Malonyl-[acyl-carrier protein] <=> 3-Oxotetradecanoyl-[acp]. Dodecanoyl-[acyl-carrier protein] + Malonyl-[acyl-carrier protein] <=> 3-Oxotetradecanoyl-[acp] + CO2 + Acyl-carrier protein (R04726, EC 2.3.1.179, 2.3.1.41). Catalysed by 3-oxoacyl-[acyl-carrier-protein] synthase I: fabB; 3-oxoacyl-[acyl-carrier-protein] synthase II: fabF.
22) 3-Oxotetradecanoyl-[acp] <=> (3R)-3-Hydroxytetradecanoyl-[acyl-carrier protein]. (3R)-3-Hydroxytetradecanoyl-[acyl-carrier protein] + NADP+ <=> 3-Oxotetradecanoyl-[acp] + NADPH + H+ (R04566, EC 1.1.1.100). Catalysed by 3-oxoacyl-[acyl-carrier protein] reductase: PST_2000, PST_2622, PST_3149.
23) (3R)-3-Hydroxytetradecanoyl-[acyl-carrier protein] <=> trans-Tetradec-2-enoyl-[acp]. (3R)-3-Hydroxytetradecanoyl-[acyl-carrier protein] <=> trans-Tetradec-2-enoyl-[acp] + H2O (R04568, EC 4.2.1.59). Catalysed by 3-hydroxyacyl-[acyl-carrier protein] dehydratase / trans-2-decenoyl-[acyl-carrier protein] isomerase: fabA; 3-hydroxyacyl-[acyl-carrier-protein] dehydratase: fabZ.
24) trans-Tetradec-2-enoyl-[acp] <=> Tetradecanoyl-[acp]. Tetradecanoyl-[acp] + NAD+ <=> trans-Tetradec-2-enoyl-[acp] + NADH + H+ (R04966, EC 1.3.1.9). Catalysed by enoyl-[acyl-carrier protein] reductase I: PST_0688, PST_2262. Alternatively: Tetradecanoyl-[acp] + NADP+ <=> trans-Tetradec-2-enoyl-[acp] + NADPH + H+ (R04967, EC 1.3.1.10). Catalysed by enoyl-[acyl-carrier protein] reductase I: PST_0688, PST_2262.
25) Tetradecanoyl-[acp] + Malonyl-[acyl-carrier protein] <=> 3-Oxohexadecanoyl-[acp]. Tetradecanoyl-[acp] + Malonyl-[acyl-carrier protein] <=> 3-Oxohexadecanoyl-[acp] + CO2 + Acyl-carrier protein (R04968, EC 2.3.1.179, 2.3.1.41). Catalysed by 3-oxoacyl-[acyl-carrier-protein] synthase I: fabB; 3-oxoacyl-[acyl-carrier-protein] synthase II: fabF.
26) 3-Oxohexadecanoyl-[acp] <=> (3R)-3-Hydroxypalmitoyl-[acyl-carrier protein]. (3R)-3-Hydroxypalmitoyl-[acyl-carrier protein] + NADP+ <=> 3-Oxohexadecanoyl-[acp] + NADPH + H+ (R04543, EC 1.1.1.100). Catalysed by 3-oxoacyl-[acyl-carrier protein] reductase: PST_2000, PST_2622, PST_3149.
27) (3R)-3-Hydroxypalmitoyl-[acyl-carrier protein] <=> trans-Hexadec-2-enoyl-[acp]. (3R)-3-Hydroxypalmitoyl-[acyl-carrier protein] <=> trans-Hexadec-2-enoyl-[acp] + H2O (R04544, EC 4.2.1.59). Catalysed by 3-hydroxyacyl-[acyl-carrier protein] dehydratase / trans-2-decenoyl-[acyl-carrier protein] isomerase: fabA; 3-hydroxyacyl-[acyl-carrier-protein] dehydratase: fabZ.
28) trans-Hexadec-2-enoyl-[acp] <=> Hexadecanoyl-[acp]. Hexadecanoyl-[acp] + NAD+ <=> trans-Hexadec-2-enoyl-[acp] + NADH + H+ (R04969, EC 1.3.1.9). Catalysed by enoyl-[acyl-carrier protein] reductase I: PST_0688, PST_2262. Alternatively: Hexadecanoyl-[acp] + NADP+ <=> trans-Hexadec-2-enoyl-[acp] + NADPH + H+ (R04970, EC 1.3.1.10). Catalysed by enoyl-[acyl-carrier protein] reductase I: PST_0688, PST_2262.

beta-Oxidation (module M00087, complete in this genome)
1) Palmitoyl-CoA <=> trans-Hexadec-2-enoyl-CoA. Palmitoyl-CoA + FAD <=> trans-Hexadec-2-enoyl-CoA + FADH2 (R01279, EC 1.3.8.7, 1.3.99.-). Catalysed by acyl-CoA dehydrogenase: PST_1694, PST_2197, PST_3552; acyl-CoA dehydrogenase: PST_1640.
2) trans-Hexadec-2-enoyl-CoA <=> (S)-3-Hydroxyhexadecanoyl-CoA. (S)-3-Hydroxyhexadecanoyl-CoA <=> trans-Hexadec-2-enoyl-CoA + H2O (R04738, EC 4.2.1.17). Catalysed by enoyl-CoA hydratase: fadB1x (PST_1925); 3-hydroxyacyl-CoA dehydrogenase / enoyl-CoA hydratase / 3-hydroxybutyryl-CoA epimerase / enoyl-CoA isomerase: faoA (PST_1726).
3) (S)-3-Hydroxyhexadecanoyl-CoA <=> 3-Oxopalmitoyl-CoA. (S)-3-Hydroxyhexadecanoyl-CoA + NAD+ <=> 3-Oxopalmitoyl-CoA + NADH + H+ (R04737, EC 1.1.1.35). Catalysed by 3-hydroxyacyl-CoA dehydrogenase / enoyl-CoA hydratase / 3-hydroxybutyryl-CoA epimerase / enoyl-CoA isomerase: faoA; 3-hydroxyacyl-CoA dehydrogenase: PST_0099.
4) 3-Oxopalmitoyl-CoA <=> Tetradecanoyl-CoA + Acetyl-CoA. Tetradecanoyl-CoA + Acetyl-CoA <=> CoA + 3-Oxopalmitoyl-CoA (R03991, EC 2.3.1.16). Catalysed by acetyl-CoA acyltransferase: foaB (PST_1727), PST_2502.
5) Tetradecanoyl-CoA <=> trans-Tetradec-2-enoyl-CoA. Tetradecanoyl-CoA + FAD <=> trans-Tetradec-2-enoyl-CoA + FADH2 (R03990, EC 1.3.8.7, 1.3.99.-). Catalysed by acyl-CoA dehydrogenase: PST_1694, PST_2197, PST_3552; acyl-CoA dehydrogenase: PST_1640.
6) trans-Tetradec-2-enoyl-CoA <=> (S)-3-Hydroxytetradecanoyl-CoA. (S)-3-Hydroxytetradecanoyl-CoA <=> trans-Tetradec-2-enoyl-CoA + H2O (R04740, EC 4.2.1.17). Catalysed by enoyl-CoA hydratase: fadB1x; 3-hydroxyacyl-CoA dehydrogenase / enoyl-CoA hydratase / 3-hydroxybutyryl-CoA epimerase / enoyl-CoA isomerase: faoA.
7) (S)-3-Hydroxytetradecanoyl-CoA <=> 3-Oxotetradecanoyl-CoA. (S)-3-Hydroxytetradecanoyl-CoA + NAD+ <=> 3-Oxotetradecanoyl-CoA + NADH (R04739, EC 1.1.1.35). Catalysed by 3-hydroxyacyl-CoA dehydrogenase / enoyl-CoA hydratase / 3-hydroxybutyryl-CoA epimerase / enoyl-CoA isomerase: faoA; 3-hydroxyacyl-CoA dehydrogenase: PST_0099.
8) 3-Oxotetradecanoyl-CoA <=> Lauroyl-CoA + Acetyl-CoA. Lauroyl-CoA + Acetyl-CoA <=> CoA + 3-Oxotetradecanoyl-CoA (R03858, EC 2.3.1.16). Catalysed by acetyl-CoA acyltransferase: foaB, PST_2502.
9) Lauroyl-CoA <=> 2-trans-Dodecenoyl-CoA. Lauroyl-CoA + FAD <=> 2-trans-Dodecenoyl-CoA + FADH2 (R03857, EC 1.3.8.7, 1.3.99.-). Catalysed by acyl-CoA dehydrogenase: PST_1694, PST_2197, PST_3552; acyl-CoA dehydrogenase: PST_1640.
10) 2-trans-Dodecenoyl-CoA <=> (S)-3-Hydroxydodecanoyl-CoA. (S)-3-Hydroxydodecanoyl-CoA <=> 2-trans-Dodecenoyl-CoA + H2O (R04170, EC 4.2.1.17). Catalysed by enoyl-CoA hydratase: fadB1x; 3-hydroxyacyl-CoA dehydrogenase / enoyl-CoA hydratase / 3-hydroxybutyryl-CoA epimerase / enoyl-CoA isomerase: faoA.
11) (S)-3-Hydroxydodecanoyl-CoA <=> 3-Oxododecanoyl-CoA. (S)-3-Hydroxydodecanoyl-CoA + NAD+ <=> 3-Oxododecanoyl-CoA + NADH + H+ (R04741, EC 1.1.1.35). Catalysed by 3-hydroxyacyl-CoA dehydrogenase / enoyl-CoA hydratase / 3-hydroxybutyryl-CoA epimerase / enoyl-CoA isomerase: faoA; 3-hydroxyacyl-CoA dehydrogenase: PST_0099.
12) 3-Oxododecanoyl-CoA <=> Decanoyl-CoA + Acetyl-CoA. Decanoyl-CoA + Acetyl-CoA <=> CoA + 3-Oxododecanoyl-CoA (R04742, EC 2.3.1.16). Catalysed by acetyl-CoA acyltransferase: foaB, PST_2502.
13) Decanoyl-CoA <=> trans-Dec-2-enoyl-CoA. Decanoyl-CoA + FAD <=> trans-Dec-2-enoyl-CoA + FADH2 (R04754, EC 1.3.8.7, 1.3.99.-). Catalysed by acyl-CoA dehydrogenase: PST_1694, PST_2197, PST_3552; acyl-CoA dehydrogenase: PST_1640.
14) trans-Dec-2-enoyl-CoA <=> (S)-Hydroxydecanoyl-CoA. (S)-Hydroxydecanoyl-CoA <=> trans-Dec-2-enoyl-CoA + H2O (R04744, EC 4.2.1.17). Catalysed by enoyl-CoA hydratase: fadB1x; 3-hydroxyacyl-CoA dehydrogenase / enoyl-CoA hydratase / 3-hydroxybutyryl-CoA epimerase / enoyl-CoA isomerase: faoA.
15) (S)-Hydroxydecanoyl-CoA <=> 3-Oxodecanoyl-CoA. (S)-Hydroxydecanoyl-CoA + NAD+ <=> 3-Oxodecanoyl-CoA + NADH + H+ (R04743, EC 1.1.1.35). Catalysed by 3-hydroxyacyl-CoA dehydrogenase: PST_0099.
16) 3-Oxodecanoyl-CoA <=> Octanoyl-CoA + Acetyl-CoA. Octanoyl-CoA + Acetyl-CoA <=> CoA + 3-Oxodecanoyl-CoA (R03778, EC 2.3.1.16). Catalysed by acetyl-CoA acyltransferase: foaB, PST_2502.
17) Octanoyl-CoA <=> trans-Oct-2-enoyl-CoA. Octanoyl-CoA + FAD <=> trans-Oct-2-enoyl-CoA + FADH2 (R03777, EC 1.3.8.7, 1.3.99.-). Catalysed by acyl-CoA dehydrogenase: PST_1694, PST_2197, PST_3552; acyl-CoA dehydrogenase: PST_1640.
18) trans-Oct-2-enoyl-CoA <=> (S)-3-Hydroxyoctanoyl-CoA. (S)-3-Hydroxyoctanoyl-CoA <=> trans-Oct-2-enoyl-CoA + H2O (R04746, EC 4.2.1.17). Catalysed by enoyl-CoA hydratase: fadB1x; 3-hydroxyacyl-CoA dehydrogenase / enoyl-CoA hydratase / 3-hydroxybutyryl-CoA epimerase / enoyl-CoA isomerase: faoA.
19) (S)-3-Hydroxyoctanoyl-CoA <=> 3-Oxooctanoyl-CoA. (S)-3-Hydroxyoctanoyl-CoA + NAD+ <=> 3-Oxooctanoyl-CoA + NADH + H+ (R04745, EC 1.1.1.35). Catalysed by 3-hydroxyacyl-CoA dehydrogenase / enoyl-CoA hydratase / 3-hydroxybutyryl-CoA epimerase / enoyl-CoA isomerase: faoA; 3-hydroxyacyl-CoA dehydrogenase: PST_0099.
20) 3-Oxooctanoyl-CoA <=> Hexanoyl-CoA + Acetyl-CoA. Hexanoyl-CoA + Acetyl-CoA <=> CoA + 3-Oxooctanoyl-CoA (R04747, EC 2.3.1.16). Catalysed by acetyl-CoA acyltransferase: foaB, PST_2502.
21) Hexanoyl-CoA <=> trans-Hex-2-enoyl-CoA. Hexanoyl-CoA + FAD <=> trans-Hex-2-enoyl-CoA + FADH2 (R04751, EC 1.3.8.1, 1.3.8.7, 1.3.99.-). Catalysed by butyryl-CoA dehydrogenase: PST_1917; acyl-CoA dehydrogenase: PST_1694, PST_2197, PST_3552; acyl-CoA dehydrogenase: PST_1640.
22) trans-Hex-2-enoyl-CoA <=> (S)-Hydroxyhexanoyl-CoA. (S)-Hydroxyhexanoyl-CoA <=> trans-Hex-2-enoyl-CoA + H2O (R04749, EC 4.2.1.17). Catalysed by enoyl-CoA hydratase: fadB1x; 3-hydroxyacyl-CoA dehydrogenase / enoyl-CoA hydratase / 3-hydroxybutyryl-CoA epimerase / enoyl-CoA isomerase: faoA.
23) (S)-Hydroxyhexanoyl-CoA <=> 3-Oxohexanoyl-CoA. (S)-Hydroxyhexanoyl-CoA + NAD+ <=> 3-Oxohexanoyl-CoA + NADH + H+ (R04748, EC 1.1.1.35). Catalysed by 3-hydroxyacyl-CoA dehydrogenase / enoyl-CoA hydratase / 3-hydroxybutyryl-CoA epimerase / enoyl-CoA isomerase: faoA; 3-hydroxyacyl-CoA dehydrogenase: PST_0099.
24) 3-Oxohexanoyl-CoA <=> Butanoyl-CoA + Acetyl-CoA. Acetyl-CoA + Butanoyl-CoA <=> CoA + 3-Oxohexanoyl-CoA (R01177, EC 2.3.1.16, 2.3.1.9). Catalysed by acetyl-CoA C-acetyltransferase: phaA (PST_0684), fadAx (PST_1916), PST_3220; acetyl-CoA acyltransferase: foaB, PST_2502.
25) Butanoyl-CoA <=> Crotonoyl-CoA. Butanoyl-CoA + FAD <=> FADH2 + Crotonoyl-CoA (R01175, EC 1.3.8.1, 1.3.8.7, 1.3.99.-). Catalysed by butyryl-CoA dehydrogenase: PST_1917; acyl-CoA dehydrogenase: PST_1694, PST_2197, PST_3552; acyl-CoA dehydrogenase: PST_1640.
26) Crotonoyl-CoA <=> (S)-3-Hydroxybutanoyl-CoA. (S)-3-Hydroxybutanoyl-CoA <=> Crotonoyl-CoA + H2O (R03026, EC 4.2.1.17). Catalysed by enoyl-CoA hydratase: fadB1x; 3-hydroxyacyl-CoA dehydrogenase / enoyl-CoA hydratase / 3-hydroxybutyryl-CoA epimerase / enoyl-CoA isomerase: faoA.
27) (S)-3-Hydroxybutanoyl-CoA <=> Acetoacetyl-CoA. (S)-3-Hydroxybutanoyl-CoA + NAD+ <=> Acetoacetyl-CoA + NADH + H+ (R01975, EC 1.1.1.35). Catalysed by 3-hydroxyacyl-CoA dehydrogenase / enoyl-CoA hydratase / 3-hydroxybutyryl-CoA epimerase / enoyl-CoA isomerase: faoA; 3-hydroxyacyl-CoA dehydrogenase: PST_0099.
28) Acetoacetyl-CoA <=> Acetyl-CoA. 2 Acetyl-CoA <=> CoA + Acetoacetyl-CoA (R00238, EC 2.3.1.16, 2.3.1.9). Catalysed by acetyl-CoA C-acetyltransferase: phaA, fadAx, PST_3220; acetyl-CoA acyltransferase: foaB, PST_2502.

Citrate cycle (TCA cycle, Krebs cycle) (module M00009, complete in this genome)
1) Acetyl-CoA + Oxaloacetate <=> Citrate. Citrate + CoA <=> Acetyl-CoA + H2O + Oxaloacetate (R00351, EC 2.3.3.1, 2.3.3.5). Catalysed by citrate synthase: gltA (PST_1870); 2-methylcitrate synthase: prpC (PST_2035).
2) Citrate <=> Isocitrate. Citrate <=> cis-Aconitate + H2O (R01325, EC 4.2.1.3). Catalysed by aconitate hydratase 2 / 2-methylisocitrate dehydratase: acnB (PST_2046); aconitate hydratase A / 2-methylisocitrate dehydratase: acnA (PST_1846). Then: Isocitrate <=> cis-Aconitate + H2O (R01900, EC 4.2.1.3). Catalysed by aconitate hydratase 2 / 2-methylisocitrate dehydratase: acnB; aconitate hydratase A / 2-methylisocitrate dehydratase: acnA. Alternatively: Citrate <=> Isocitrate (R01324, EC 4.2.1.3). Catalysed by aconitate hydratase 2 / 2-methylisocitrate dehydratase: acnB; aconitate hydratase A / 2-methylisocitrate dehydratase: acnA.
3) Isocitrate <=> 2-Oxoglutarate. Isocitrate + NADP+ <=> Oxalosuccinate + NADPH + H+ (R01899, EC 1.1.1.42). Catalysed by isocitrate dehydrogenase: icd (PST_2301), idh (PST_2302). Then: Oxalosuccinate <=> 2-Oxoglutarate + CO2 (R00268, EC 1.1.1.42). Catalysed by isocitrate dehydrogenase: icd, idh. Alternatively: Isocitrate + NADP+ <=> 2-Oxoglutarate + CO2 + NADPH + H+ (R00267, EC 1.1.1.42). Catalysed by isocitrate dehydrogenase: icd, idh.
4) 2-Oxoglutarate + Enzyme N6-(lipoyl)lysine => [Dihydrolipoyllysine-residue succinyltransferase] S-succinyldihydrolipoyllysine. 2-Oxoglutarate + Thiamin diphosphate <=> 3-Carboxy-1-hydroxypropyl-ThPP + CO2 (R00621, EC 1.2.4.2). Catalysed by 2-oxoglutarate dehydrogenase E1 component: sucA (PST_1875). Then: 3-Carboxy-1-hydroxypropyl-ThPP + Enzyme N6-(lipoyl)lysine <=> [Dihydrolipoyllysine-residue succinyltransferase] S-succinyldihydrolipoyllysine + Thiamin diphosphate (R03316, EC 1.2.4.2). Catalysed by 2-oxoglutarate dehydrogenase E1 component: sucA. Alternatively: 2-Oxoglutarate + Enzyme N6-(lipoyl)lysine <=> [Dihydrolipoyllysine-residue succinyltransferase] S-succinyldihydrolipoyllysine + CO2 (R01700, EC 1.2.4.2). Catalysed by 2-oxoglutarate dehydrogenase E1 component: sucA.
5) [Dihydrolipoyllysine-residue succinyltransferase] S-succinyldihydrolipoyllysine => Succinyl-CoA + Enzyme N6-(dihydrolipoyl)lysine. Succinyl-CoA + Enzyme N6-(dihydrolipoyl)lysine <=> CoA + [Dihydrolipoyllysine-residue succinyltransferase] S-succinyldihydrolipoyllysine (R02570, EC 2.3.1.61). Catalysed by 2-oxoglutarate dehydrogenase E2 component (dihydrolipoamide succinyltransferase): sucB (PST_1876).
6) Enzyme N6-(dihydrolipoyl)lysine <=> Enzyme N6-(lipoyl)lysine. Enzyme N6-(dihydrolipoyl)lysine + NAD+ <=> Enzyme N6-(lipoyl)lysine + NADH + H+ (R07618, EC 1.8.1.4). Catalysed by dihydrolipoyl dehydrogenase: lpdG (PST_1877).
7) Succinyl-CoA <=> Succinate. ATP + Succinate + CoA <=> ADP + Orthophosphate + Succinyl-CoA (R00405, EC 6.2.1.5). Catalysed by succinyl-CoA synthetase alpha subunit: sucD (PST_1879); succinyl-CoA synthetase beta subunit: sucC (PST_1878). Alternatively: Succinyl-CoA + Acetate <=> Acetyl-CoA + Succinate (R10343, EC 2.8.3.18). Catalysed by succinyl-CoA:acetate CoA-transferase: PST_2797.
8) Succinate <=> Fumarate. Quinone + Succinate <=> Hydroquinone + Fumarate (R02164, EC 1.3.5.1). Catalysed by succinate dehydrogenase flavoprotein subunit: sdhA (PST_1873); succinate dehydrogenase iron-sulfur subunit: sdhB (PST_1874); succinate dehydrogenase cytochrome b subunit: sdhC (PST_1871); succinate dehydrogenase membrane anchor subunit: sdhD (PST_1872).
9) Fumarate <=> (S)-Malate. (S)-Malate <=> Fumarate + H2O (R01082, EC 4.2.1.2). Catalysed by fumarate hydratase, class I: PST_1147; fumarate hydratase, class II: fumC-2 (PST_1683).
10) (S)-Malate <=> Oxaloacetate. (S)-Malate + Quinone <=> Oxaloacetate + Hydroquinone (R00361, EC 1.1.5.4). Catalysed by malate dehydrogenase (quinone): mqoB (PST_1102).

Tetrahydrofolate biosynthesis, GTP => THF (module M00126, complete in this genome)
1) GTP <=> Formamidopyrimidine nucleoside triphosphate. GTP + H2O <=> Formamidopyrimidine nucleoside triphosphate (R00428, EC 3.5.4.16). Catalysed by GTP cyclohydrolase IA: folE-1 (PST_1975), folE2 (PST_2333).
2) Formamidopyrimidine nucleoside triphosphate <=> 2,5-Diaminopyrimidine nucleoside triphosphate. Formamidopyrimidine nucleoside triphosphate + H2O <=> 2,5-Diaminopyrimidine nucleoside triphosphate + Formate (R05046, EC 3.5.4.16). Catalysed by GTP cyclohydrolase IA: folE-1, folE2.
3) 2,5-Diaminopyrimidine nucleoside triphosphate <=> 2,5-Diamino-6-(5'-triphosphoryl-3',4'-trihydroxy-2'-oxopentyl)-amino-4-oxopyrimidine (R05048, EC 3.5.4.16). Catalysed by GTP cyclohydrolase IA: folE-1, folE2.
4) 2,5-Diamino-6-(5'-triphosphoryl-3',4'-trihydroxy-2'-oxopentyl)-amino-4-oxopyrimidine <=> 7,8-Dihydroneopterin 3'-triphosphate. 7,8-Dihydroneopterin 3'-triphosphate + H2O <=> 2,5-Diamino-6-(5'-triphosphoryl-3',4'-trihydroxy-2'-oxopentyl)-amino-4-oxopyrimidine (R04639, EC 3.5.4.16). Catalysed by GTP cyclohydrolase IA: folE-1, folE2.
5) 7,8-Dihydroneopterin 3'-triphosphate <=> Dihydroneopterin phosphate. Reaction R04638. No gene is listed for this step.
6) Dihydroneopterin phosphate <=> 7,8-Dihydroneopterin. Reaction R04621. No gene is listed for this step.
Alternative to steps 5-6: 7,8-Dihydroneopterin 3'-triphosphate <=> 7,8-Dihydroneopterin. 7,8-Dihydroneopterin 3'-triphosphate + 3 H2O <=> 7,8-Dihydroneopterin + 3 Orthophosphate (R04620, EC 3.1.3.1). Catalysed by alkaline phosphatase D: PST_3683.
7) 7,8-Dihydroneopterin <=> 6-(Hydroxymethyl)-7,8-dihydropterin. 7,8-Dihydroneopterin <=> Glycolaldehyde + 6-(Hydroxymethyl)-7,8-dihydropterin (R03504, EC 4.1.2.25). Catalysed by 7,8-dihydroneopterin aldolase/epimerase/oxygenase: folB-1 (PST_0717).
8) 6-(Hydroxymethyl)-7,8-dihydropterin <=> 6-Hydroxymethyl-7,8-dihydropterin diphosphate. ATP + 6-(Hydroxymethyl)-7,8-dihydropterin <=> AMP + 6-Hydroxymethyl-7,8-dihydropterin diphosphate (R03503, EC 2.7.6.3). Catalysed by 2-amino-4-hydroxy-6-hydroxymethyldihydropteridine diphosphokinase: folK-1 (PST_0718), folK (PST_3295).
9) From the product of step 7: 6-(Hydroxymethyl)-7,8-dihydropterin <=> Dihydropteroate. 6-(Hydroxymethyl)-7,8-dihydropterin + 4-Aminobenzoate <=> Dihydropteroate + H2O (R03066, EC 2.5.1.15). Catalysed by dihydropteroate synthase: folP (PST_3318).
10) From the product of step 8: 6-Hydroxymethyl-7,8-dihydropterin diphosphate <=> Dihydropteroate. 6-Hydroxymethyl-7,8-dihydropterin diphosphate + 4-Aminobenzoate <=> Diphosphate + Dihydropteroate (R03067, EC 2.5.1.15). Catalysed by dihydropteroate synthase: folP.
11) Dihydropteroate <=> Dihydrofolate. ATP + Dihydropteroate + L-Glutamate <=> ADP + Orthophosphate + Dihydrofolate (R02237, EC 6.3.2.12, 6.3.2.17). Catalysed by dihydrofolate synthase / folylpolyglutamate synthase: folC (PST_1781).
12) Dihydrofolate <=> Tetrahydrofolate. Tetrahydrofolate + NAD+ <=> Dihydrofolate + NADH + H+ (R00936, EC 1.5.1.3). Catalysed by dihydrofolate reductase: folA (PST_4017); dihydromonapterin reductase / dihydrofolate reductase: PST_1136. Alternatively: Tetrahydrofolate + NADP+ <=> Dihydrofolate + NADPH + H+ (R00939, EC 1.5.1.3). Catalysed by dihydrofolate reductase: folA; dihydromonapterin reductase / dihydrofolate reductase: PST_1136.

De novo purine biosynthesis, PRPP + glutamine => IMP (module M00048, complete in this genome)
1) 5-Phospho-alpha-D-ribose 1-diphosphate + L-Glutamine <=> 5-Phosphoribosylamine. 5-Phosphoribosylamine + Diphosphate + L-Glutamate <=> L-Glutamine + 5-Phospho-alpha-D-ribose 1-diphosphate + H2O (R01072, EC 2.4.2.14). Catalysed by amidophosphoribosyltransferase: purF (PST_1784).
2) 5-Phosphoribosylamine <=> 5'-Phosphoribosylglycinamide. ATP + 5-Phosphoribosylamine + Glycine <=> ADP + Orthophosphate + 5'-Phosphoribosylglycinamide (R04144, EC 6.3.4.13). Catalysed by phosphoribosylamine---glycine ligase: purD (PST_3280).
3) 5'-Phosphoribosylglycinamide <=> 5'-Phosphoribosyl-N-formylglycinamide. 10-Formyltetrahydrofolate + 5'-Phosphoribosylglycinamide <=> Tetrahydrofolate + 5'-Phosphoribosyl-N-formylglycinamide (R04325, EC 2.1.2.2). Catalysed by phosphoribosylglycinamide formyltransferase 1: purN (PST_2831). Alternatively: Formate + ATP + 5'-Phosphoribosylglycinamide <=> ADP + Orthophosphate + 5'-Phosphoribosyl-N-formylglycinamide (R06974, EC 6.3.1.21). Catalysed by phosphoribosylglycinamide formyltransferase 2: purT (PST_1187).
4) 5'-Phosphoribosyl-N-formylglycinamide <=> 2-(Formamido)-N1-(5'-phosphoribosyl)acetamidine. ATP + 5'-Phosphoribosyl-N-formylglycinamide + L-Glutamine + H2O <=> ADP + Orthophosphate + 2-(Formamido)-N1-(5'-phosphoribosyl)acetamidine + L-Glutamate (R04463, EC 6.3.5.3). Catalysed by phosphoribosylformylglycinamidine synthase: purL (PST_1180).
5) 2-(Formamido)-N1-(5'-phosphoribosyl)acetamidine <=> Aminoimidazole ribotide. ATP + 2-(Formamido)-N1-(5'-phosphoribosyl)acetamidine <=> ADP + Orthophosphate + Aminoimidazole ribotide (R04208, EC 6.3.3.1). Catalysed by phosphoribosylformylglycinamidine cyclo-ligase: purM (PST_2830).
6) Aminoimidazole ribotide <=> 5-Carboxyamino-1-(5-phospho-D-ribosyl)imidazole. ATP + Aminoimidazole ribotide + HCO3- <=> ADP + Orthophosphate + 5-Carboxyamino-1-(5-phospho-D-ribosyl)imidazole (R07404, EC 6.3.4.18). Catalysed by 5-(carboxyamino)imidazole ribonucleotide synthase: purK (PST_0203).
7) 5-Carboxyamino-1-(5-phospho-D-ribosyl)imidazole <=> 1-(5-Phospho-D-ribosyl)-5-amino-4-imidazolecarboxylate (R07405, EC 5.4.99.18). Catalysed by 5-(carboxyamino)imidazole ribonucleotide mutase: purE (PST_0202).
8) 1-(5-Phospho-D-ribosyl)-5-amino-4-imidazolecarboxylate <=> 1-(5'-Phosphoribosyl)-5-amino-4-(N-succinocarboxamide)-imidazole. ATP + 1-(5-Phospho-D-ribosyl)-5-amino-4-imidazolecarboxylate + L-Aspartate <=> ADP + Orthophosphate + 1-(5'-Phosphoribosyl)-5-amino-4-(N-succinocarboxamide)-imidazole (R04591, EC 6.3.2.6). Catalysed by phosphoribosylaminoimidazole-succinocarboxamide synthase: PST_2788.
9) 1-(5'-Phosphoribosyl)-5-amino-4-(N-succinocarboxamide)-imidazole <=> 1-(5'-Phosphoribosyl)-5-amino-4-imidazolecarboxamide. 1-(5'-Phosphoribosyl)-5-amino-4-(N-succinocarboxamide)-imidazole <=> Fumarate + 1-(5'-Phosphoribosyl)-5-amino-4-imidazolecarboxamide (R04559, EC 4.3.2.2). Catalysed by adenylosuccinate lyase: purB (PST_2306).
